One subsystem of filtered-Reactions.tbl (DriesClose/Validation-PaRMMoSaHN), a genome-scale metabolic model of an organism or community that the file does not name: 5 reactions and 3 genes.

1. D-Mannitol-1-phosphate:NAD+ 5-oxidoreductase, EC 1.1.1.17
   NAD + D-mannitol-1-phosphate ⇌ H+ + NADH + D-fructose-6-phosphate  (cytosol)
   Genes: MAHDIM_00590

2. ATP:D-fructose 6-phosphotransferase, EC 2.7.1.4
   ATP + D-Fructose → H+ + ADP + D-fructose-6-phosphate  (cytosol)
   Genes: MAHDIM_03950 or MAHDIM_08080

3. ATP:D-fructose 6-phosphotransferase, EC 2.7.1.4
   ATP + D-Fructose → H+ + ADP + 6-O-phosphonato-beta-D-fructofuranose  (cytosol)
   Genes: MAHDIM_03950 or MAHDIM_08080

4. D-Mannitol-1-phosphate:NAD+ 5-oxidoreductase, EC 1.1.1.17
   NAD + D-mannitol-1-phosphate ⇌ H+ + NADH + 6-O-phosphonato-beta-D-fructofuranose  (cytosol)
   Genes: MAHDIM_00590

5. ATP:D-fructose 6-phosphotransferase, EC 2.7.1.4
   ATP + FRUCTOSE → H+ + ADP + 6-O-phosphonato-beta-D-fructofuranose  (cytosol)
   Genes: MAHDIM_03950 or MAHDIM_08080

Subsystem: mannitol cycle